EMBL GEMs Anaerotignum lactatifermentans DSM 14214: Nucleotide Metabolism
Organism: Anaerotignum lactatifermentans DSM 14214
4 reactions and 4 genes.
The model file names no subsystems; reactions are grouped by the subsystem or pathway that their identifiers have in BiGG, VMH, KEGG or MetaCyc, so a group may be only a fragment of its pathway.

1. Adenylate kinase (Inorganic triphosphate) (ADK2), EC 2.7.4.3
   AMP + Inorganic triphosphate ⇌ ADP + Diphosphate  (cytosol)
   Genes: INF29_RS10695 [WP_072851375_1]

2. CMP deaminase (CMPDAi), EC 3.5.4.12
   CMP + H+ + H2O → Ammonium + UMP  (cytosol)
   Genes: WP_022253405.1

3. CTP synthase  NH3 (CTPS1), EC 6.3.4.2
   ATP + Ammonium + UTP → ADP + CTP + 2 H+ + Phosphate  (cytosol)
   Genes: WP_072851163.1

4. 5-Methylcytosine aminohydrolase (MCSNAH), EC 3.5.4.1
   H+ + H2O + 5-Methylcytosine ⇌ Ammonium + Thymine  (cytosol)
   Genes: WP_072851696.1